AGORA2 Staphylococcus aureus subsp aureus 103564: Tryptophan metabolism
Organism: Staphylococcus aureus subsp aureus 103564
9 reactions and 15 genes.

1. Acetyl Coenzyme A C-Acetyltransferase (ACACT1r), EC 2.3.1.9
   2 Acetyl-CoA <=> Acetoacetyl-CoA + Coenzyme A  (cytosol)
   Genes: (S103564_RS06275 or S103564_RS14380 or S103564_RS11925) or (S103564_RS06275 or S103564_RS14380)

2. anthranilate synthase (ANS), EC 4.1.3.27
   chorismate + L-glutamine => anthranilate + L-glutamate + proton + Pyruvate  (cytosol)
   Genes: 1137130.3.180_1.peg or 1137130.3.181_2.peg or 1137130.3.311_2.peg

3. anthranilate phosphoribosyltransferase (ANPRT), EC 2.4.2.18
   anthranilate + 5-Phospho-alpha-D-ribose 1-diphosphate => Diphosphate + N-(5-Phospho-D-ribosyl)anthranilate  (cytosol)
   Genes: 1137130.3.182_5.peg

4. phosphoribosylanthranilate isomerase (PRAI), EC 5.3.1.24
   N-(5-Phospho-D-ribosyl)anthranilate <=> 1-(2-Carboxyphenylamino)-1-deoxy-D-ribulose 5-phosphate  (cytosol)
   Genes: 1137130.3.184_6.peg

5. indole-3-glycerol-phosphate synthase (IGPS), EC 4.1.1.48
   1-(2-Carboxyphenylamino)-1-deoxy-D-ribulose 5-phosphate + proton => C-(3-Indolyl)-glycerol 3-phosphate + Carbon dioxide + Water  (cytosol)
   Genes: 1137130.3.183_9.peg

6. tryptophan synthase (indoleglycerol phosphate) (TRPS1), EC 4.2.1.20
   C-(3-Indolyl)-glycerol 3-phosphate + L-serine => Glyceraldehyde 3-phosphate + Water + L-tryptophan  (cytosol)
   Genes: 1137130.3.185_11.peg or 1137130.3.186_10.peg

7. (1S,2R)-1-C-(indol-3-yl)glycerol 3-phosphate (TRPS3r), EC 4.2.1.20
   C-(3-Indolyl)-glycerol 3-phosphate <=> Glyceraldehyde 3-phosphate + Indole  (cytosol)
   Genes: S103564_RS05185 and S103564_RS05180

8. tryptophan synthase (indole) (TRPS2), EC 4.2.1.122, 4.2.1.20
   Indole + L-serine => Water + L-tryptophan  (cytosol)
   Genes: S103564_RS05180 and S103564_RS05185

9. anthranilate synthase 2 (ANS2), EC 4.1.3.27
   chorismate + Ammonium => anthranilate + Water + proton + Pyruvate  (cytosol)
   Genes: S103564_RS05155 and S103564_RS05160

Genes: S103564_RS06275, S103564_RS14380, S103564_RS11925, 1137130.3.182_5.peg, 1137130.3.180_1.peg, 1137130.3.181_2.peg, 1137130.3.311_2.peg, S103564_RS05155, S103564_RS05160, 1137130.3.183_9.peg, 1137130.3.184_6.peg, 1137130.3.185_11.peg, 1137130.3.186_10.peg, S103564_RS05180, S103564_RS05185